Cardiolipin Biosynthesis CL(16:1(9Z)/18:2(9Z,12Z)/16:0/18:1(9Z)) (SMP0210237)

Organism: Homo sapiens
Category: Metabolite Pathway / Metabolic

Summary
Cardiolipin (CL) is an important component of the inner mitochondrial membrane where it constitutes about 20% of the total lipid composition. It is essential for the optimal function of numerous enzymes that are involved in mitochondrial energy metabolism (Wikipedia). Cardiolipin biosynthesis occurs mainly in the mitochondria, but there also exists an alternative synthesis route for CDP-diacylglycerol that takes place in the endoplasmic reticulum. This second route may supplement this pathway. All membrane-localized enzymes are coloured dark green in the image. First, dihydroxyacetone phosphate (or glycerone phosphate) from glycolysis is used by the cytosolic enzyme glycerol-3-phosphate dehydrogenase [NAD(+)] to synthesize sn-glycerol 3-phosphate. Second, the mitochondrial outer membrane enzyme glycerol-3-phosphate acyltransferase esterifies an acyl-group to the sn-1 position of sn-glycerol 3-phosphate to form 1-acyl-sn-glycerol 3-phosphate (lysophosphatidic acid or LPA). Third, the enzyme 1-acyl-sn-glycerol-3-phosphate acyltransferase converts LPA into phosphatidic acid (PA or 1,2-diacyl-sn-glycerol 3-phosphate) by esterifying an acyl-group to the sn-2 position of the glycerol backbone. PA is then transferred to the inner mitochondrial membrane to continue cardiolipin synthesis. Fourth, magnesium-dependent phosphatidate cytidylyltransferase catalyzes the conversion of PA into CDP-diacylglycerol. Fifth, CDP-diacylglycerol--glycerol-3-phosphate 3-phosphatidyltransferase synthesizes phosphatidylglycerophosphate (PGP). Sixth, phosphatidylglycerophosphatase and protein-tyrosine phosphatase dephosphorylates PGP to form phosphatidylglycerol (PG). Last, cardiolipin synthase catalyzes the synthesis of cardiolipin by transferring a phosphatidyl group from a second CDP-diacylglycerol to PG. It requires a divalent metal cation cofactor.

References
PMID 16678169, PMID 21173190, PMID 22409430, PMID 16460752, PMID 24549054, PMID 7772607, PMID 14702039, PMID 17974005